One carbon pool by folate in Yersinia ruckeri
Subsystem of KBase model GCF_000964565.1, a genome-scale metabolic model of Yersinia ruckeri. It holds 8 reactions and 5 genes.
The model file names no subsystems; reactions are grouped by the subsystem or pathway that their identifiers have in BiGG, VMH, KEGG or MetaCyc, so a group may be only a fragment of its pathway.

reaction | equation | compartment | EC | gene rule | PMID
5-methyltetrahydrofolate:NADP+ oxidoreductase | NADP + 5-Methyltetrahydrofolate <-> NADPH + H+ + 5-10-Methylenetetrahydrofolate | cytosol | 1.5.1.20 | UGYR_RS09660 | -
5,10-methylenetetrahydrofolate:NADP+ oxidoreductase | NADP + 5-10-Methylenetetrahydrofolate <-> NADPH + 5-10-Methenyltetrahydrofolate | cytosol | 1.5.1.5 | UGYR_RS14945 | -
5,10-Methenyltetrahydrofolate 5-hydrolase(decyclizing) | H2O + 5-10-Methenyltetrahydrofolate <-> H+ + 10-Formyltetrahydrofolate | cytosol | 3.5.4.9 | UGYR_RS01685 or UGYR_RS14945 | -
Formate:tetrahydrofolate ligase (ADP-forming) | ATP + Formate + Tetrahydrofolate <-> ADP + Phosphate + 10-Formyltetrahydrofolate | cytosol | 6.3.4.3 | UGYR_RS01685 | -
5-methyltetrahydrofolate:NAD+ oxidoreductase | NAD + 5-Methyltetrahydrofolate <-> NADH + H+ + 5-10-Methylenetetrahydrofolate | cytosol | 1.5.1.20 | UGYR_RS09660 | -
5-Formyltetrahydrofolate cyclo-ligase (ADP-forming) | ATP + 5-Formyltetrahydrofolate -> ADP + Phosphate + 5-10-Methenyltetrahydrofolate | cytosol | 6.3.3.2 | UGYR_RS07135 | -
5,6,7,8-Tetrahydrofolate:NADP+ oxidoreductase | NADP + Tetrahydrofolate <-> NADPH + H+ + Dihydrofolate | cytosol | 1.5.1.3 | UGYR_RS12975 | -
Dihydrofolate:NADP+ oxidoreductase | NADP + Dihydrofolate <-> NADPH + H+ + Folate | cytosol | 1.5.1.3 | UGYR_RS12975 | -